Klebsiella_pneumoniae_MGH_78578_SEED_model (yw595/SEED): Ribitol, Xylitol, Arabitol, Mannitol and Sorbitol utilization
Organism: Klebsiella pneumoniae subsp. pneumoniae MGH 78578
4 reactions and 7 genes.

- NAD + Ribitol ⇌ NADH + H+ + D-Ribulose in the cytosol. Ribitol:NAD+ 2-oxidoreductase (EC 1.1.1.56), encoded by peg.2550.
- ATP + D-Ribulose ⇌ ADP + D-Ribulose5-phosphate in the cytosol. ATP:D-ribulose 5-phosphotransferase (EC 2.7.1.16), encoded by (peg.2551) or (peg.62).
- NAD + D-Lyxitol ⇌ NADH + H+ + D-Lyxulose in the cytosol. D-arabinitol:NAD 4-oxidoreductase (EC 1.1.1.11), encoded by peg.2547.
- ATP + D-Lyxulose ⇌ ADP + D-Xylulose5-phosphate in the cytosol. ATP:D-xylulose 5-phosphotransferase (EC 2.7.1.17), encoded by (peg.1721) or (peg.2546) or (peg.3969).